Macromolecule biosynthesis in Burkholderia cepacia (part 1 of 7)
Subsystem of Burkholderia_cepacia_R1808_SEED_model (yw595/SEED), a genome-scale metabolic model of Burkholderia cepacia. It holds 3 reactions and 120 genes.

reaction | equation | compartment | EC | gene rule | PMID
rxn13782: Protein biosynthesis | -> Protein biosynthesis | cytosol | - | (peg.3333 and peg.5183 and peg.5184 and peg.1334 and peg.2813 and peg.6528 and peg.5179 and peg.5181 and peg.6530 and peg.6529 and peg.1373 and peg.4117 and peg.6120 and peg.4112 and peg.6253 and peg.7239 and peg.3735 and peg.5718 and peg.5175 and peg.6279 and peg.5190 and peg.4113 and peg.1117 and peg.3763 and peg.2810 and peg.5186 and peg.1188 and peg.3759 and peg.2377 and peg.7004 and peg.6531 and peg.3760 and peg.4326 and peg.4115 and peg.4114 and peg.4650 and peg.1801 and peg.5189 and peg.6527 and peg.6247 and peg.5182 and peg.3675 and peg.1333 and peg.2348 and peg.5176 and peg.5177 and peg.4336 and peg.6252 and peg.6256 and peg.6532 and peg.5178 and peg.1116 and peg.5185 and peg.1395 and peg.6493 and peg.1118 and peg.4155 and peg.6246 and peg.5267 and peg.5180 and peg.6526 and peg.5174 and peg.5703 and peg.2349 and peg.5191 and peg.1335 and peg.6248 and peg.2539 and peg.933 and peg.6525 and peg.6751 and peg.4327 and peg.2542 and peg.5193 and peg.3670) or (peg.3333 and peg.5183 and peg.5184 and peg.1334 and peg.2813 and peg.6528 and peg.5179 and peg.5181 and peg.6530 and peg.6529 and peg.1373 and peg.4117 and peg.457 and peg.4112 and peg.6253 and peg.7239 and peg.3735 and peg.5718 and peg.5175 and peg.6279 and peg.5190 and peg.4113 and peg.1117 and peg.3763 and peg.2810 and peg.5186 and peg.1188 and peg.3759 and peg.2377 and peg.7004 and peg.6531 and peg.3760 and peg.4326 and peg.4115 and peg.4114 and peg.4650 and peg.1801 and peg.5189 and peg.6527 and peg.6247 and peg.5182 and peg.3675 and peg.1333 and peg.2348 and peg.5176 and peg.5177 and peg.4336 and peg.6252 and peg.6256 and peg.6532 and peg.5178 and peg.1116 and peg.5185 and peg.1395 and peg.6493 and peg.1118 and peg.4155 and peg.6246 and peg.5267 and peg.5180 and peg.6526 and peg.5174 and peg.5703 and peg.2349 and peg.5191 and peg.1335 and peg.6248 and peg.2539 and peg.933 and peg.6525 and peg.6751 and peg.4327 and peg.2542 and peg.5193 and peg.3670) or (peg.3333 and peg.5183 and peg.5184 and peg.1334 and peg.2813 and peg.6528 and peg.5179 and peg.5181 and peg.6530 and peg.6529 and peg.1373 and peg.4117 and peg.6120 and peg.4112 and peg.6253 and peg.7239 and peg.3735 and peg.5718 and peg.5175 and peg.6214 and peg.5190 and peg.4113 and peg.1117 and peg.3763 and peg.2810 and peg.5186 and peg.1188 and peg.3759 and peg.2377 and peg.7004 and peg.6531 and peg.3760 and peg.4326 and peg.4115 and peg.4114 and peg.4650 and peg.1801 and peg.5189 and peg.6527 and peg.6247 and peg.5182 and peg.3675 and peg.1333 and peg.2348 and peg.5176 and peg.5177 and peg.4336 and peg.6252 and peg.6256 and peg.6532 and peg.5178 and peg.1116 and peg.5185 and peg.1395 and peg.6493 and peg.1118 and peg.4155 and peg.6246 and peg.5267 and peg.5180 and peg.6526 and peg.5174 and peg.5703 and peg.2349 and peg.5191 and peg.1335 and peg.6248 and peg.2539 and peg.933 and peg.6525 and peg.6751 and peg.4327 and peg.2542 and peg.5193 and peg.3670) or (peg.3333 and peg.5183 and peg.5184 and peg.1334 and peg.2813 and peg.6528 and peg.5179 and peg.5181 and peg.6530 and peg.6529 and peg.1373 and peg.4117 and peg.457 and peg.4112 and peg.6253 and peg.7239 and peg.3735 and peg.5718 and peg.5175 and peg.6214 and peg.5190 and peg.4113 and peg.1117 and peg.3763 and peg.2810 and peg.5186 and peg.1188 and peg.3759 and peg.2377 and peg.7004 and peg.6531 and peg.3760 and peg.4326 and peg.4115 and peg.4114 and peg.4650 and peg.1801 and peg.5189 and peg.6527 and peg.6247 and peg.5182 and peg.3675 and peg.1333 and peg.2348 and peg.5176 and peg.5177 and peg.4336 and peg.6252 and peg.6256 and peg.6532 and peg.5178 and peg.1116 and peg.5185 and peg.1395 and peg.6493 and peg.1118 and peg.4155 and peg.6246 and peg.5267 and peg.5180 and peg.6526 and peg.5174 and peg.5703 and peg.2349 and peg.5191 and peg.1335 and peg.6248 and peg.2539 and peg.933 and peg.6525 and peg.6751 and peg.4327 and peg.2542 and peg.5193 and peg.3670) or (peg.3333 and peg.5183 and peg.5184 and peg.1334 and peg.2813 and peg.6528 and peg.5179 and peg.5181 and peg.6530 and peg.6529 and peg.1373 and peg.4117 and peg.6120 and peg.4112 and peg.6253 and peg.7239 and peg.3735 and peg.5718 and peg.5175 and peg.1757 and peg.5190 and peg.4113 and peg.1117 and peg.3763 and peg.2810 and peg.5186 and peg.1188 and peg.3759 and peg.2377 and peg.7004 and peg.6531 and peg.3760 and peg.4326 and peg.4115 and peg.4114 and peg.4650 and peg.1801 and peg.5189 and peg.6527 and peg.6247 and peg.5182 and peg.3675 and peg.1333 and peg.2348 and peg.5176 and peg.5177 and peg.4336 and peg.6252 and peg.6256 and peg.6532 and peg.5178 and peg.1116 and peg.5185 and peg.1395 and peg.6493 and peg.1118 and peg.4155 and peg.6246 and peg.5267 and peg.5180 and peg.6526 and peg.5174 and peg.5703 and peg.2349 and peg.5191 and peg.1335 and peg.6248 and peg.2539 and peg.933 and peg.6525 and peg.6751 and peg.4327 and peg.2542 and peg.5193 and peg.3670) or (peg.3333 and peg.5183 and peg.5184 and peg.1334 and peg.2813 and peg.6528 and peg.5179 and peg.5181 and peg.6530 and peg.6529 and peg.1373 and peg.4117 and peg.457 and peg.4112 and peg.6253 and peg.7239 and peg.3735 and peg.5718 and peg.5175 and peg.1757 and peg.5190 and peg.4113 and peg.1117 and peg.3763 and peg.2810 and peg.5186 and peg.1188 and peg.3759 and peg.2377 and peg.7004 and peg.6531 and peg.3760 and peg.4326 and peg.4115 and peg.4114 and peg.4650 and peg.1801 and peg.5189 and peg.6527 and peg.6247 and peg.5182 and peg.3675 and peg.1333 and peg.2348 and peg.5176 and peg.5177 and peg.4336 and peg.6252 and peg.6256 and peg.6532 and peg.5178 and peg.1116 and peg.5185 and peg.1395 and peg.6493 and peg.1118 and peg.4155 and peg.6246 and peg.5267 and peg.5180 and peg.6526 and peg.5174 and peg.5703 and peg.2349 and peg.5191 and peg.1335 and peg.6248 and peg.2539 and peg.933 and peg.6525 and peg.6751 and peg.4327 and peg.2542 and peg.5193 and peg.3670) | -
rxn13783: DNA replication | -> DNA replication | cytosol | - | (peg.6384 and peg.5773 and peg.6382 and peg.6383 and peg.3907 and peg.3738 and peg.4154 and peg.2091 and peg.4100 and peg.1379 and peg.5553 and peg.2571 and peg.6277 and peg.5551 and peg.6990 and peg.6260 and peg.2092) or (peg.6384 and peg.4952 and peg.6382 and peg.6383 and peg.3907 and peg.3738 and peg.4154 and peg.2091 and peg.4100 and peg.1379 and peg.5553 and peg.2571 and peg.6277 and peg.5551 and peg.6990 and peg.6260 and peg.2092) or (peg.6384 and peg.4025 and peg.6382 and peg.6383 and peg.3907 and peg.3738 and peg.4154 and peg.2091 and peg.4100 and peg.1379 and peg.5553 and peg.2571 and peg.6277 and peg.5551 and peg.6990 and peg.6260 and peg.2092) or (peg.6384 and peg.55 and peg.6382 and peg.6383 and peg.3907 and peg.3738 and peg.4154 and peg.2091 and peg.4100 and peg.1379 and peg.5553 and peg.2571 and peg.6277 and peg.5551 and peg.6990 and peg.6260 and peg.2092) or (peg.6384 and peg.4548 and peg.6382 and peg.6383 and peg.3907 and peg.3738 and peg.4154 and peg.2091 and peg.4100 and peg.1379 and peg.5553 and peg.2571 and peg.6277 and peg.5551 and peg.6990 and peg.6260 and peg.2092) or (peg.6384 and peg.5773 and peg.4575 and peg.6383 and peg.3907 and peg.3738 and peg.4154 and peg.2091 and peg.4100 and peg.1379 and peg.5553 and peg.2571 and peg.6277 and peg.5551 and peg.6990 and peg.6260 and peg.2092) or (peg.6384 and peg.4952 and peg.4575 and peg.6383 and peg.3907 and peg.3738 and peg.4154 and peg.2091 and peg.4100 and peg.1379 and peg.5553 and peg.2571 and peg.6277 and peg.5551 and peg.6990 and peg.6260 and peg.2092) or (peg.6384 and peg.4025 and peg.4575 and peg.6383 and peg.3907 and peg.3738 and peg.4154 and peg.2091 and peg.4100 and peg.1379 and peg.5553 and peg.2571 and peg.6277 and peg.5551 and peg.6990 and peg.6260 and peg.2092) or (peg.6384 and peg.55 and peg.4575 and peg.6383 and peg.3907 and peg.3738 and peg.4154 and peg.2091 and peg.4100 and peg.1379 and peg.5553 and peg.2571 and peg.6277 and peg.5551 and peg.6990 and peg.6260 and peg.2092) or (peg.6384 and peg.4548 and peg.4575 and peg.6383 and peg.3907 and peg.3738 and peg.4154 and peg.2091 and peg.4100 and peg.1379 and peg.5553 and peg.2571 and peg.6277 and peg.5551 and peg.6990 and peg.6260 and peg.2092) or (peg.6384 and peg.5773 and peg.6382 and peg.6383 and peg.3907 and peg.3738 and peg.4154 and peg.6685 and peg.4100 and peg.1379 and peg.5553 and peg.2571 and peg.6277 and peg.5551 and peg.6990 and peg.6260 and peg.2092) or (peg.6384 and peg.4952 and peg.6382 and peg.6383 and peg.3907 and peg.3738 and peg.4154 and peg.6685 and peg.4100 and peg.1379 and peg.5553 and peg.2571 and peg.6277 and peg.5551 and peg.6990 and peg.6260 and peg.2092) or (peg.6384 and peg.4025 and peg.6382 and peg.6383 and peg.3907 and peg.3738 and peg.4154 and peg.6685 and peg.4100 and peg.1379 and peg.5553 and peg.2571 and peg.6277 and peg.5551 and peg.6990 and peg.6260 and peg.2092) or (peg.6384 and peg.55 and peg.6382 and peg.6383 and peg.3907 and peg.3738 and peg.4154 and peg.6685 and peg.4100 and peg.1379 and peg.5553 and peg.2571 and peg.6277 and peg.5551 and peg.6990 and peg.6260 and peg.2092) or (peg.6384 and peg.4548 and peg.6382 and peg.6383 and peg.3907 and peg.3738 and peg.4154 and peg.6685 and peg.4100 and peg.1379 and peg.5553 and peg.2571 and peg.6277 and peg.5551 and peg.6990 and peg.6260 and peg.2092) or (peg.6384 and peg.5773 and peg.4575 and peg.6383 and peg.3907 and peg.3738 and peg.4154 and peg.6685 and peg.4100 and peg.1379 and peg.5553 and peg.2571 and peg.6277 and peg.5551 and peg.6990 and peg.6260 and peg.2092) or (peg.6384 and peg.4952 and peg.4575 and peg.6383 and peg.3907 and peg.3738 and peg.4154 and peg.6685 and peg.4100 and peg.1379 and peg.5553 and peg.2571 and peg.6277 and peg.5551 and peg.6990 and peg.6260 and peg.2092) or (peg.6384 and peg.4025 and peg.4575 and peg.6383 and peg.3907 and peg.3738 and peg.4154 and peg.6685 and peg.4100 and peg.1379 and peg.5553 and peg.2571 and peg.6277 and peg.5551 and peg.6990 and peg.6260 and peg.2092) or (peg.6384 and peg.55 and peg.4575 and peg.6383 and peg.3907 and peg.3738 and peg.4154 and peg.6685 and peg.4100 and peg.1379 and peg.5553 and peg.2571 and peg.6277 and peg.5551 and peg.6990 and peg.6260 and peg.2092) or (peg.6384 and peg.4548 and peg.4575 and peg.6383 and peg.3907 and peg.3738 and peg.4154 and peg.6685 and peg.4100 and peg.1379 and peg.5553 and peg.2571 and peg.6277 and peg.5551 and peg.6990 and peg.6260 and peg.2092) or (peg.6384 and peg.5773 and peg.6382 and peg.6383 and peg.3907 and peg.3738 and peg.4154 and peg.2091 and peg.4100 and peg.1379 and peg.5553 and peg.2571 and peg.1892 and peg.5551 and peg.6990 and peg.6260 and peg.2092) or (peg.6384 and peg.4952 and peg.6382 and peg.6383 and peg.3907 and peg.3738 and peg.4154 and peg.2091 and peg.4100 and peg.1379 and peg.5553 and peg.2571 and peg.1892 and peg.5551 and peg.6990 and peg.6260 and peg.2092) or (peg.6384 and peg.4025 and peg.6382 and peg.6383 and peg.3907 and peg.3738 and peg.4154 and peg.2091 and peg.4100 and peg.1379 and peg.5553 and peg.2571 and peg.1892 and peg.5551 and peg.6990 and peg.6260 and peg.2092) or (peg.6384 and peg.55 and peg.6382 and peg.6383 and peg.3907 and peg.3738 and peg.4154 and peg.2091 and peg.4100 and peg.1379 and peg.5553 and peg.2571 and peg.1892 and peg.5551 and peg.6990 and peg.6260 and peg.2092) or (peg.6384 and peg.4548 and peg.6382 and peg.6383 and peg.3907 and peg.3738 and peg.4154 and peg.2091 and peg.4100 and peg.1379 and peg.5553 and peg.2571 and peg.1892 and peg.5551 and peg.6990 and peg.6260 and peg.2092) or (peg.6384 and peg.5773 and peg.4575 and peg.6383 and peg.3907 and peg.3738 and peg.4154 and peg.2091 and peg.4100 and peg.1379 and peg.5553 and peg.2571 and peg.1892 and peg.5551 and peg.6990 and peg.6260 and peg.2092) or (peg.6384 and peg.4952 and peg.4575 and peg.6383 and peg.3907 and peg.3738 and peg.4154 and peg.2091 and peg.4100 and peg.1379 and peg.5553 and peg.2571 and peg.1892 and peg.5551 and peg.6990 and peg.6260 and peg.2092) or (peg.6384 and peg.4025 and peg.4575 and peg.6383 and peg.3907 and peg.3738 and peg.4154 and peg.2091 and peg.4100 and peg.1379 and peg.5553 and peg.2571 and peg.1892 and peg.5551 and peg.6990 and peg.6260 and peg.2092) or (peg.6384 and peg.55 and peg.4575 and peg.6383 and peg.3907 and peg.3738 and peg.4154 and peg.2091 and peg.4100 and peg.1379 and peg.5553 and peg.2571 and peg.1892 and peg.5551 and peg.6990 and peg.6260 and peg.2092) or (peg.6384 and peg.4548 and peg.4575 and peg.6383 and peg.3907 and peg.3738 and peg.4154 and peg.2091 and peg.4100 and peg.1379 and peg.5553 and peg.2571 and peg.1892 and peg.5551 and peg.6990 and peg.6260 and peg.2092) or (peg.6384 and peg.5773 and peg.6382 and peg.6383 and peg.3907 and peg.3738 and peg.4154 and peg.6685 and peg.4100 and peg.1379 and peg.5553 and peg.2571 and peg.1892 and peg.5551 and peg.6990 and peg.6260 and peg.2092) or (peg.6384 and peg.4952 and peg.6382 and peg.6383 and peg.3907 and peg.3738 and peg.4154 and peg.6685 and peg.4100 and peg.1379 and peg.5553 and peg.2571 and peg.1892 and peg.5551 and peg.6990 and peg.6260 and peg.2092) or (peg.6384 and peg.4025 and peg.6382 and peg.6383 and peg.3907 and peg.3738 and peg.4154 and peg.6685 and peg.4100 and peg.1379 and peg.5553 and peg.2571 and peg.1892 and peg.5551 and peg.6990 and peg.6260 and peg.2092) or (peg.6384 and peg.55 and peg.6382 and peg.6383 and peg.3907 and peg.3738 and peg.4154 and peg.6685 and peg.4100 and peg.1379 and peg.5553 and peg.2571 and peg.1892 and peg.5551 and peg.6990 and peg.6260 and peg.2092) or (peg.6384 and peg.4548 and peg.6382 and peg.6383 and peg.3907 and peg.3738 and peg.4154 and peg.6685 and peg.4100 and peg.1379 and peg.5553 and peg.2571 and peg.1892 and peg.5551 and peg.6990 and peg.6260 and peg.2092) or (peg.6384 and peg.5773 and peg.4575 and peg.6383 and peg.3907 and peg.3738 and peg.4154 and peg.6685 and peg.4100 and peg.1379 and peg.5553 and peg.2571 and peg.1892 and peg.5551 and peg.6990 and peg.6260 and peg.2092) or (peg.6384 and peg.4952 and peg.4575 and peg.6383 and peg.3907 and peg.3738 and peg.4154 and peg.6685 and peg.4100 and peg.1379 and peg.5553 and peg.2571 and peg.1892 and peg.5551 and peg.6990 and peg.6260 and peg.2092) or (peg.6384 and peg.4025 and peg.4575 and peg.6383 and peg.3907 and peg.3738 and peg.4154 and peg.6685 and peg.4100 and peg.1379 and peg.5553 and peg.2571 and peg.1892 and peg.5551 and peg.6990 and peg.6260 and peg.2092) or (peg.6384 and peg.55 and peg.4575 and peg.6383 and peg.3907 and peg.3738 and peg.4154 and peg.6685 and peg.4100 and peg.1379 and peg.5553 and peg.2571 and peg.1892 and peg.5551 and peg.6990 and peg.6260 and peg.2092) or (peg.6384 and peg.4548 and peg.4575 and peg.6383 and peg.3907 and peg.3738 and peg.4154 and peg.6685 and peg.4100 and peg.1379 and peg.5553 and peg.2571 and peg.1892 and peg.5551 and peg.6990 and peg.6260 and peg.2092) or (peg.6384 and peg.5773 and peg.6382 and peg.6383 and peg.3907 and peg.3738 and peg.4154 and peg.2091 and peg.4100 and peg.1379 and peg.5553 and peg.2571 and peg.6277 and peg.2300 and peg.6990 and peg.6260 and peg.2092) or (peg.6384 and peg.4952 and peg.6382 and peg.6383 and peg.3907 and peg.3738 and peg.4154 and peg.2091 and peg.4100 and peg.1379 and peg.5553 and peg.2571 and peg.6277 and peg.2300 and peg.6990 and peg.6260 and peg.2092) or (peg.6384 and peg.4025 and peg.6382 and peg.6383 and peg.3907 and peg.3738 and peg.4154 and peg.2091 and peg.4100 and peg.1379 and peg.5553 and peg.2571 and peg.6277 and peg.2300 and peg.6990 and peg.6260 and peg.2092) or (peg.6384 and peg.55 and peg.6382 and peg.6383 and peg.3907 and peg.3738 and peg.4154 and peg.2091 and peg.4100 and peg.1379 and peg.5553 and peg.2571 and peg.6277 and peg.2300 and peg.6990 and peg.6260 and peg.2092) or (peg.6384 and peg.4548 and peg.6382 and peg.6383 and peg.3907 and peg.3738 and peg.4154 and peg.2091 and peg.4100 and peg.1379 and peg.5553 and peg.2571 and peg.6277 and peg.2300 and peg.6990 and peg.6260 and peg.2092) or (peg.6384 and peg.5773 and peg.4575 and peg.6383 and peg.3907 and peg.3738 and peg.4154 and peg.2091 and peg.4100 and peg.1379 and peg.5553 and peg.2571 and peg.6277 and peg.2300 and peg.6990 and peg.6260 and peg.2092) or (peg.6384 and peg.4952 and peg.4575 and peg.6383 and peg.3907 and peg.3738 and peg.4154 and peg.2091 and peg.4100 and peg.1379 and peg.5553 and peg.2571 and peg.6277 and peg.2300 and peg.6990 and peg.6260 and peg.2092) or (peg.6384 and peg.4025 and peg.4575 and peg.6383 and peg.3907 and peg.3738 and peg.4154 and peg.2091 and peg.4100 and peg.1379 and peg.5553 and peg.2571 and peg.6277 and peg.2300 and peg.6990 and peg.6260 and peg.2092) or (peg.6384 and peg.55 and peg.4575 and peg.6383 and peg.3907 and peg.3738 and peg.4154 and peg.2091 and peg.4100 and peg.1379 and peg.5553 and peg.2571 and peg.6277 and peg.2300 and peg.6990 and peg.6260 and peg.2092) or (peg.6384 and peg.4548 and peg.4575 and peg.6383 and peg.3907 and peg.3738 and peg.4154 and peg.2091 and peg.4100 and peg.1379 and peg.5553 and peg.2571 and peg.6277 and peg.2300 and peg.6990 and peg.6260 and peg.2092) or (peg.6384 and peg.5773 and peg.6382 and peg.6383 and peg.3907 and peg.3738 and peg.4154 and peg.6685 and peg.4100 and peg.1379 and peg.5553 and peg.2571 and peg.6277 and peg.2300 and peg.6990 and peg.6260 and peg.2092) or (peg.6384 and peg.4952 and peg.6382 and peg.6383 and peg.3907 and peg.3738 and peg.4154 and peg.6685 and peg.4100 and peg.1379 and peg.5553 and peg.2571 and peg.6277 and peg.2300 and peg.6990 and peg.6260 and peg.2092) or (peg.6384 and peg.4025 and peg.6382 and peg.6383 and peg.3907 and peg.3738 and peg.4154 and peg.6685 and peg.4100 and peg.1379 and peg.5553 and peg.2571 and peg.6277 and peg.2300 and peg.6990 and peg.6260 and peg.2092) or (peg.6384 and peg.55 and peg.6382 and peg.6383 and peg.3907 and peg.3738 and peg.4154 and peg.6685 and peg.4100 and peg.1379 and peg.5553 and peg.2571 and peg.6277 and peg.2300 and peg.6990 and peg.6260 and peg.2092) or (peg.6384 and peg.4548 and peg.6382 and peg.6383 and peg.3907 and peg.3738 and peg.4154 and peg.6685 and peg.4100 and peg.1379 and peg.5553 and peg.2571 and peg.6277 and peg.2300 and peg.6990 and peg.6260 and peg.2092) or (peg.6384 and peg.5773 and peg.4575 and peg.6383 and peg.3907 and peg.3738 and peg.4154 and peg.6685 and peg.4100 and peg.1379 and peg.5553 and peg.2571 and peg.6277 and peg.2300 and peg.6990 and peg.6260 and peg.2092) or (peg.6384 and peg.4952 and peg.4575 and peg.6383 and peg.3907 and peg.3738 and peg.4154 and peg.6685 and peg.4100 and peg.1379 and peg.5553 and peg.2571 and peg.6277 and peg.2300 and peg.6990 and peg.6260 and peg.2092) or (peg.6384 and peg.4025 and peg.4575 and peg.6383 and peg.3907 and peg.3738 and peg.4154 and peg.6685 and peg.4100 and peg.1379 and peg.5553 and peg.2571 and peg.6277 and peg.2300 and peg.6990 and peg.6260 and peg.2092) or (peg.6384 and peg.55 and peg.4575 and peg.6383 and peg.3907 and peg.3738 and peg.4154 and peg.6685 and peg.4100 and peg.1379 and peg.5553 and peg.2571 and peg.6277 and peg.2300 and peg.6990 and peg.6260 and peg.2092) or (peg.6384 and peg.4548 and peg.4575 and peg.6383 and peg.3907 and peg.3738 and peg.4154 and peg.6685 and peg.4100 and peg.1379 and peg.5553 and peg.2571 and peg.6277 and peg.2300 and peg.6990 and peg.6260 and peg.2092) or (peg.6384 and peg.5773 and peg.6382 and peg.6383 and peg.3907 and peg.3738 and peg.4154 and peg.2091 and peg.4100 and peg.1379 and peg.5553 and peg.2571 and peg.1892 and peg.2300 and peg.6990 and peg.6260 and peg.2092) or (peg.6384 and peg.4952 and peg.6382 and peg.6383 and peg.3907 and peg.3738 and peg.4154 and peg.2091 and peg.4100 and peg.1379 and peg.5553 and peg.2571 and peg.1892 and peg.2300 and peg.6990 and peg.6260 and peg.2092) or (peg.6384 and peg.4025 and peg.6382 and peg.6383 and peg.3907 and peg.3738 and peg.4154 and peg.2091 and peg.4100 and peg.1379 and peg.5553 and peg.2571 and peg.1892 and peg.2300 and peg.6990 and peg.6260 and peg.2092) or (peg.6384 and peg.55 and peg.6382 and peg.6383 and peg.3907 and peg.3738 and peg.4154 and peg.2091 and peg.4100 and peg.1379 and peg.5553 and peg.2571 and peg.1892 and peg.2300 and peg.6990 and peg.6260 and peg.2092) or (peg.6384 and peg.4548 and peg.6382 and peg.6383 and peg.3907 and peg.3738 and peg.4154 and peg.2091 and peg.4100 and peg.1379 and peg.5553 and peg.2571 and peg.1892 and peg.2300 and peg.6990 and peg.6260 and peg.2092) or (peg.6384 and peg.5773 and peg.4575 and peg.6383 and peg.3907 and peg.3738 and peg.4154 and peg.2091 and peg.4100 and peg.1379 and peg.5553 and peg.2571 and peg.1892 and peg.2300 and peg.6990 and peg.6260 and peg.2092) or (peg.6384 and peg.4952 and peg.4575 and peg.6383 and peg.3907 and peg.3738 and peg.4154 and peg.2091 and peg.4100 and peg.1379 and peg.5553 and peg.2571 and peg.1892 and peg.2300 and peg.6990 and peg.6260 and peg.2092) or (peg.6384 and peg.4025 and peg.4575 and peg.6383 and peg.3907 and peg.3738 and peg.4154 and peg.2091 and peg.4100 and peg.1379 and peg.5553 and peg.2571 and peg.1892 and peg.2300 and peg.6990 and peg.6260 and peg.2092) or (peg.6384 and peg.55 and peg.4575 and peg.6383 and peg.3907 and peg.3738 and peg.4154 and peg.2091 and peg.4100 and peg.1379 and peg.5553 and peg.2571 and peg.1892 and peg.2300 and peg.6990 and peg.6260 and peg.2092) or (peg.6384 and peg.4548 and peg.4575 and peg.6383 and peg.3907 and peg.3738 and peg.4154 and peg.2091 and peg.4100 and peg.1379 and peg.5553 and peg.2571 and peg.1892 and peg.2300 and peg.6990 and peg.6260 and peg.2092) or (peg.6384 and peg.5773 and peg.6382 and peg.6383 and peg.3907 and peg.3738 and peg.4154 and peg.6685 and peg.4100 and peg.1379 and peg.5553 and peg.2571 and peg.1892 and peg.2300 and peg.6990 and peg.6260 and peg.2092) or (peg.6384 and peg.4952 and peg.6382 and peg.6383 and peg.3907 and peg.3738 and peg.4154 and peg.6685 and peg.4100 and peg.1379 and peg.5553 and peg.2571 and peg.1892 and peg.2300 and peg.6990 and peg.6260 and peg.2092) or (peg.6384 and peg.4025 and peg.6382 and peg.6383 and peg.3907 and peg.3738 and peg.4154 and peg.6685 and peg.4100 and peg.1379 and peg.5553 and peg.2571 and peg.1892 and peg.2300 and peg.6990 and peg.6260 and peg.2092) or (peg.6384 and peg.55 and peg.6382 and peg.6383 and peg.3907 and peg.3738 and peg.4154 and peg.6685 and peg.4100 and peg.1379 and peg.5553 and peg.2571 and peg.1892 and peg.2300 and peg.6990 and peg.6260 and peg.2092) or (peg.6384 and peg.4548 and peg.6382 and peg.6383 and peg.3907 and peg.3738 and peg.4154 and peg.6685 and peg.4100 and peg.1379 and peg.5553 and peg.2571 and peg.1892 and peg.2300 and peg.6990 and peg.6260 and peg.2092) or (peg.6384 and peg.5773 and peg.4575 and peg.6383 and peg.3907 and peg.3738 and peg.4154 and peg.6685 and peg.4100 and peg.1379 and peg.5553 and peg.2571 and peg.1892 and peg.2300 and peg.6990 and peg.6260 and peg.2092) or (peg.6384 and peg.4952 and peg.4575 and peg.6383 and peg.3907 and peg.3738 and peg.4154 and peg.6685 and peg.4100 and peg.1379 and peg.5553 and peg.2571 and peg.1892 and peg.2300 and peg.6990 and peg.6260 and peg.2092) or (peg.6384 and peg.4025 and peg.4575 and peg.6383 and peg.3907 and peg.3738 and peg.4154 and peg.6685 and peg.4100 and peg.1379 and peg.5553 and peg.2571 and peg.1892 and peg.2300 and peg.6990 and peg.6260 and peg.2092) or (peg.6384 and peg.55 and peg.4575 and peg.6383 and peg.3907 and peg.3738 and peg.4154 and peg.6685 and peg.4100 and peg.1379 and peg.5553 and peg.2571 and peg.1892 and peg.2300 and peg.6990 and peg.6260 and peg.2092) or (peg.6384 and peg.4548 and peg.4575 and peg.6383 and peg.3907 and peg.3738 and peg.4154 and peg.6685 and peg.4100 and peg.1379 and peg.5553 and peg.2571 and peg.1892 and peg.2300 and peg.6990 and peg.6260 and peg.2092) or (peg.6384 and peg.5773 and peg.6382 and peg.6383 and peg.3907 and peg.3738 and peg.4154 and peg.2091 and peg.4100 and peg.1379 and peg.5553 and peg.2571 and peg.6277 and peg.5551 and peg.4403 and peg.6260 and peg.2092) or (peg.6384 and peg.4952 and peg.6382 and peg.6383 and peg.3907 and peg.3738 and peg.4154 and peg.2091 and peg.4100 and peg.1379 and peg.5553 and peg.2571 and peg.6277 and peg.5551 and peg.4403 and peg.6260 and peg.2092) or (peg.6384 and peg.4025 and peg.6382 and peg.6383 and peg.3907 and peg.3738 and peg.4154 and peg.2091 and peg.4100 and peg.1379 and peg.5553 and peg.2571 and peg.6277 and peg.5551 and peg.4403 and peg.6260 and peg.2092) or (peg.6384 and peg.55 and peg.6382 and peg.6383 and peg.3907 and peg.3738 and peg.4154 and peg.2091 and peg.4100 and peg.1379 and peg.5553 and peg.2571 and peg.6277 and peg.5551 and peg.4403 and peg.6260 and peg.2092) or (peg.6384 and peg.4548 and peg.6382 and peg.6383 and peg.3907 and peg.3738 and peg.4154 and peg.2091 and peg.4100 and peg.1379 and peg.5553 and peg.2571 and peg.6277 and peg.5551 and peg.4403 and peg.6260 and peg.2092) or (peg.6384 and peg.5773 and peg.4575 and peg.6383 and peg.3907 and peg.3738 and peg.4154 and peg.2091 and peg.4100 and peg.1379 and peg.5553 and peg.2571 and peg.6277 and peg.5551 and peg.4403 and peg.6260 and peg.2092) or (peg.6384 and peg.4952 and peg.4575 and peg.6383 and peg.3907 and peg.3738 and peg.4154 and peg.2091 and peg.4100 and peg.1379 and peg.5553 and peg.2571 and peg.6277 and peg.5551 and peg.4403 and peg.6260 and peg.2092) or (peg.6384 and peg.4025 and peg.4575 and peg.6383 and peg.3907 and peg.3738 and peg.4154 and peg.2091 and peg.4100 and peg.1379 and peg.5553 and peg.2571 and peg.6277 and peg.5551 and peg.4403 and peg.6260 and peg.2092) or (peg.6384 and peg.55 and peg.4575 and peg.6383 and peg.3907 and peg.3738 and peg.4154 and peg.2091 and peg.4100 and peg.1379 and peg.5553 and peg.2571 and peg.6277 and peg.5551 and peg.4403 and peg.6260 and peg.2092) or (peg.6384 and peg.4548 and peg.4575 and peg.6383 and peg.3907 and peg.3738 and peg.4154 and peg.2091 and peg.4100 and peg.1379 and peg.5553 and peg.2571 and peg.6277 and peg.5551 and peg.4403 and peg.6260 and peg.2092) or (peg.6384 and peg.5773 and peg.6382 and peg.6383 and peg.3907 and peg.3738 and peg.4154 and peg.6685 and peg.4100 and peg.1379 and peg.5553 and peg.2571 and peg.6277 and peg.5551 and peg.4403 and peg.6260 and peg.2092) or (peg.6384 and peg.4952 and peg.6382 and peg.6383 and peg.3907 and peg.3738 and peg.4154 and peg.6685 and peg.4100 and peg.1379 and peg.5553 and peg.2571 and peg.6277 and peg.5551 and peg.4403 and peg.6260 and peg.2092) or (peg.6384 and peg.4025 and peg.6382 and peg.6383 and peg.3907 and peg.3738 and peg.4154 and peg.6685 and peg.4100 and peg.1379 and peg.5553 and peg.2571 and peg.6277 and peg.5551 and peg.4403 and peg.6260 and peg.2092) or (peg.6384 and peg.55 and peg.6382 and peg.6383 and peg.3907 and peg.3738 and peg.4154 and peg.6685 and peg.4100 and peg.1379 and peg.5553 and peg.2571 and peg.6277 and peg.5551 and peg.4403 and peg.6260 and peg.2092) or (peg.6384 and peg.4548 and peg.6382 and peg.6383 and peg.3907 and peg.3738 and peg.4154 and peg.6685 and peg.4100 and peg.1379 and peg.5553 and peg.2571 and peg.6277 and peg.5551 and peg.4403 and peg.6260 and peg.2092) or (peg.6384 and peg.5773 and peg.4575 and peg.6383 and peg.3907 and peg.3738 and peg.4154 and peg.6685 and peg.4100 and peg.1379 and peg.5553 and peg.2571 and peg.6277 and peg.5551 and peg.4403 and peg.6260 and peg.2092) or (peg.6384 and peg.4952 and peg.4575 and peg.6383 and peg.3907 and peg.3738 and peg.4154 and peg.6685 and peg.4100 and peg.1379 and peg.5553 and peg.2571 and peg.6277 and peg.5551 and peg.4403 and peg.6260 and peg.2092) or (peg.6384 and peg.4025 and peg.4575 and peg.6383 and peg.3907 and peg.3738 and peg.4154 and peg.6685 and peg.4100 and peg.1379 and peg.5553 and peg.2571 and peg.6277 and peg.5551 and peg.4403 and peg.6260 and peg.2092) or (peg.6384 and peg.55 and peg.4575 and peg.6383 and peg.3907 and peg.3738 and peg.4154 and peg.6685 and peg.4100 and peg.1379 and peg.5553 and peg.2571 and peg.6277 and peg.5551 and peg.4403 and peg.6260 and peg.2092) or (peg.6384 and peg.4548 and peg.4575 and peg.6383 and peg.3907 and peg.3738 and peg.4154 and peg.6685 and peg.4100 and peg.1379 and peg.5553 and peg.2571 and peg.6277 and peg.5551 and peg.4403 and peg.6260 and peg.2092) or (peg.6384 and peg.5773 and peg.6382 and peg.6383 and peg.3907 and peg.3738 and peg.4154 and peg.2091 and peg.4100 and peg.1379 and peg.5553 and peg.2571 and peg.1892 and peg.5551 and peg.4403 and peg.6260 and peg.2092) or (peg.6384 and peg.4952 and peg.6382 and peg.6383 and peg.3907 and peg.3738 and peg.4154 and peg.2091 and peg.4100 and peg.1379 and peg.5553 and peg.2571 and peg.1892 and peg.5551 and peg.4403 and peg.6260 and peg.2092) or (peg.6384 and peg.4025 and peg.6382 and peg.6383 and peg.3907 and peg.3738 and peg.4154 and peg.2091 and peg.4100 and peg.1379 and peg.5553 and peg.2571 and peg.1892 and peg.5551 and peg.4403 and peg.6260 and peg.2092) or (peg.6384 and peg.55 and peg.6382 and peg.6383 and peg.3907 and peg.3738 and peg.4154 and peg.2091 and peg.4100 and peg.1379 and peg.5553 and peg.2571 and peg.1892 and peg.5551 and peg.4403 and peg.6260 and peg.2092) or (peg.6384 and peg.4548 and peg.6382 and peg.6383 and peg.3907 and peg.3738 and peg.4154 and peg.2091 and peg.4100 and peg.1379 and peg.5553 and peg.2571 and peg.1892 and peg.5551 and peg.4403 and peg.6260 and peg.2092) or (peg.6384 and peg.5773 and peg.4575 and peg.6383 and peg.3907 and peg.3738 and peg.4154 and peg.2091 and peg.4100 and peg.1379 and peg.5553 and peg.2571 and peg.1892 and peg.5551 and peg.4403 and peg.6260 and peg.2092) or (peg.6384 and peg.4952 and peg.4575 and peg.6383 and peg.3907 and peg.3738 and peg.4154 and peg.2091 and peg.4100 and peg.1379 and peg.5553 and peg.2571 and peg.1892 and peg.5551 and peg.4403 and peg.6260 and peg.2092) or (peg.6384 and peg.4025 and peg.4575 and peg.6383 and peg.3907 and peg.3738 and peg.4154 and peg.2091 and peg.4100 and peg.1379 and peg.5553 and peg.2571 and peg.1892 and peg.5551 and peg.4403 and peg.6260 and peg.2092) or (peg.6384 and peg.55 and peg.4575 and peg.6383 and peg.3907 and peg.3738 and peg.4154 and peg.2091 and peg.4100 and peg.1379 and peg.5553 and peg.2571 and peg.1892 and peg.5551 and peg.4403 and peg.6260 and peg.2092) or (peg.6384 and peg.4548 and peg.4575 and peg.6383 and peg.3907 and peg.3738 and peg.4154 and peg.2091 and peg.4100 and peg.1379 and peg.5553 and peg.2571 and peg.1892 and peg.5551 and peg.4403 and peg.6260 and peg.2092) or (peg.6384 and peg.5773 and peg.6382 and peg.6383 and peg.3907 and peg.3738 and peg.4154 and peg.6685 and peg.4100 and peg.1379 and peg.5553 and peg.2571 and peg.1892 and peg.5551 and peg.4403 and peg.6260 and peg.2092) or (peg.6384 and peg.4952 and peg.6382 and peg.6383 and peg.3907 and peg.3738 and peg.4154 and peg.6685 and peg.4100 and peg.1379 and peg.5553 and peg.2571 and peg.1892 and peg.5551 and peg.4403 and peg.6260 and peg.2092) or (peg.6384 and peg.4025 and peg.6382 and peg.6383 and peg.3907 and peg.3738 and peg.4154 and peg.6685 and peg.4100 and peg.1379 and peg.5553 and peg.2571 and peg.1892 and peg.5551 and peg.4403 and peg.6260 and peg.2092) or (peg.6384 and peg.55 and peg.6382 and peg.6383 and peg.3907 and peg.3738 and peg.4154 and peg.6685 and peg.4100 and peg.1379 and peg.5553 and peg.2571 and peg.1892 and peg.5551 and peg.4403 and peg.6260 and peg.2092) or (peg.6384 and peg.4548 and peg.6382 and peg.6383 and peg.3907 and peg.3738 and peg.4154 and peg.6685 and peg.4100 and peg.1379 and peg.5553 and peg.2571 and peg.1892 and peg.5551 and peg.4403 and peg.6260 and peg.2092) or (peg.6384 and peg.5773 and peg.4575 and peg.6383 and peg.3907 and peg.3738 and peg.4154 and peg.6685 and peg.4100 and peg.1379 and peg.5553 and peg.2571 and peg.1892 and peg.5551 and peg.4403 and peg.6260 and peg.2092) or (peg.6384 and peg.4952 and peg.4575 and peg.6383 and peg.3907 and peg.3738 and peg.4154 and peg.6685 and peg.4100 and peg.1379 and peg.5553 and peg.2571 and peg.1892 and peg.5551 and peg.4403 and peg.6260 and peg.2092) or (peg.6384 and peg.4025 and peg.4575 and peg.6383 and peg.3907 and peg.3738 and peg.4154 and peg.6685 and peg.4100 and peg.1379 and peg.5553 and peg.2571 and peg.1892 and peg.5551 and peg.4403 and peg.6260 and peg.2092) or (peg.6384 and peg.55 and peg.4575 and peg.6383 and peg.3907 and peg.3738 and peg.4154 and peg.6685 and peg.4100 and peg.1379 and peg.5553 and peg.2571 and peg.1892 and peg.5551 and peg.4403 and peg.6260 and peg.2092) or (peg.6384 and peg.4548 and peg.4575 and peg.6383 and peg.3907 and peg.3738 and peg.4154 and peg.6685 and peg.4100 and peg.1379 and peg.5553 and peg.2571 and peg.1892 and peg.5551 and peg.4403 and peg.6260 and peg.2092) or (peg.6384 and peg.5773 and peg.6382 and peg.6383 and peg.3907 and peg.3738 and peg.4154 and peg.2091 and peg.4100 and peg.1379 and peg.5553 and peg.2571 and peg.6277 and peg.2300 and peg.4403 and peg.6260 and peg.2092) or (peg.6384 and peg.4952 and peg.6382 and peg.6383 and peg.3907 and peg.3738 and peg.4154 and peg.2091 and peg.4100 and peg.1379 and peg.5553 and peg.2571 and peg.6277 and peg.2300 and peg.4403 and peg.6260 and peg.2092) or (peg.6384 and peg.4025 and peg.6382 and peg.6383 and peg.3907 and peg.3738 and peg.4154 and peg.2091 and peg.4100 and peg.1379 and peg.5553 and peg.2571 and peg.6277 and peg.2300 and peg.4403 and peg.6260 and peg.2092) or (peg.6384 and peg.55 and peg.6382 and peg.6383 and peg.3907 and peg.3738 and peg.4154 and peg.2091 and peg.4100 and peg.1379 and peg.5553 and peg.2571 and peg.6277 and peg.2300 and peg.4403 and peg.6260 and peg.2092) or (peg.6384 and peg.4548 and peg.6382 and peg.6383 and peg.3907 and peg.3738 and peg.4154 and peg.2091 and peg.4100 and peg.1379 and peg.5553 and peg.2571 and peg.6277 and peg.2300 and peg.4403 and peg.6260 and peg.2092) or (peg.6384 and peg.5773 and peg.4575 and peg.6383 and peg.3907 and peg.3738 and peg.4154 and peg.2091 and peg.4100 and peg.1379 and peg.5553 and peg.2571 and peg.6277 and peg.2300 and peg.4403 and peg.6260 and peg.2092) or (peg.6384 and peg.4952 and peg.4575 and peg.6383 and peg.3907 and peg.3738 and peg.4154 and peg.2091 and peg.4100 and peg.1379 and peg.5553 and peg.2571 and peg.6277 and peg.2300 and peg.4403 and peg.6260 and peg.2092) or (peg.6384 and peg.4025 and peg.4575 and peg.6383 and peg.3907 and peg.3738 and peg.4154 and peg.2091 and peg.4100 and peg.1379 and peg.5553 and peg.2571 and peg.6277 and peg.2300 and peg.4403 and peg.6260 and peg.2092) or (peg.6384 and peg.55 and peg.4575 and peg.6383 and peg.3907 and peg.3738 and peg.4154 and peg.2091 and peg.4100 and peg.1379 and peg.5553 and peg.2571 and peg.6277 and peg.2300 and peg.4403 and peg.6260 and peg.2092) or (peg.6384 and peg.4548 and peg.4575 and peg.6383 and peg.3907 and peg.3738 and peg.4154 and peg.2091 and peg.4100 and peg.1379 and peg.5553 and peg.2571 and peg.6277 and peg.2300 and peg.4403 and peg.6260 and peg.2092) or (peg.6384 and peg.5773 and peg.6382 and peg.6383 and peg.3907 and peg.3738 and peg.4154 and peg.6685 and peg.4100 and peg.1379 and peg.5553 and peg.2571 and peg.6277 and peg.2300 and peg.4403 and peg.6260 and peg.2092) or (peg.6384 and peg.4952 and peg.6382 and peg.6383 and peg.3907 and peg.3738 and peg.4154 and peg.6685 and peg.4100 and peg.1379 and peg.5553 and peg.2571 and peg.6277 and peg.2300 and peg.4403 and peg.6260 and peg.2092) or (peg.6384 and peg.4025 and peg.6382 and peg.6383 and peg.3907 and peg.3738 and peg.4154 and peg.6685 and peg.4100 and peg.1379 and peg.5553 and peg.2571 and peg.6277 and peg.2300 and peg.4403 and peg.6260 and peg.2092) or (peg.6384 and peg.55 and peg.6382 and peg.6383 and peg.3907 and peg.3738 and peg.4154 and peg.6685 and peg.4100 and peg.1379 and peg.5553 and peg.2571 and peg.6277 and peg.2300 and peg.4403 and peg.6260 and peg.2092) or (peg.6384 and peg.4548 and peg.6382 and peg.6383 and peg.3907 and peg.3738 and peg.4154 and peg.6685 and peg.4100 and peg.1379 and peg.5553 and peg.2571 and peg.6277 and peg.2300 and peg.4403 and peg.6260 and peg.2092) or (peg.6384 and